Vitamin A metabolism in Salmonella enterica subsp enterica serovar Agona str 12 A 06
Subsystem of AGORA2 Salmonella enterica subsp enterica serovar Agona str 12 A 06, a genome-scale metabolic model of Salmonella enterica subsp enterica serovar Agona str 12 A 06, version 2.01. It holds 4 reactions and 8 genes.

1. Retinol Dehydrogenase (All-Trans) (RDH1), EC 1.1.1.1, 1.1.1.105
   NAD+ + All-trans-Retinol <-> H+ + NADH + All-trans-Retinal  (cytosol)
   Genes: SA12_RS20815 or SA12_RS10485 or SA12_RS11430 or WP_000864936.1 or WP_000152567.1

2. Retinol Isomerase (11-Cis) (RETI1), EC 5.2.1.7
   All-trans-Retinol <-> 11-cis-retinol  (cytosol)
   Genes: WP_001216339.1

3. Long-Chain-Alcohol O-Fatty-Acyltransferase (HMR_6671), EC 2.3.1.75, 2.3.1.76, 2.3.1.135
   Palmitoyl-CoA (n-C16:0CoA) + 11-cis-retinol <-> 11-Cis-Retinyl-Palmitate + CoA  (cytosol)
   Genes: SA12_RS00855 or WP_000086692.1

4. Acyl-CoA:retinol O-acyltransferase (RTNLAT)
   Acyl coenzyme A + All-trans-Retinol <-> Retinyl Ester + CoA + H+  (cytosol)
   Genes: WP_000086692.1 or SA12_RS00855

Genes: SA12_RS00855, WP_000086692.1, SA12_RS20815, SA12_RS10485, SA12_RS11430, WP_000864936.1, WP_000152567.1, WP_001216339.1